AGORA2 Lactobacillus reuteri DSM 20016: Reactions with no subsystem
Organism: Lactobacillus reuteri DSM 20016
1 reaction.

1. bio1
   0.0030965 10-Formyltetrahydrofolate + 0.0030965 2-Demethylmenaquinone 8 + 0.0030965 5-Methyltetrahydrofolate + 0.0030965 acyl carrier protein + 0.025011 Peptidoglycan polymer (n subunits) + 0.0030965 Adenosylcobalamin + 0.42793 L-alanine + 0.0030965 S-Adenosyl-L-methionine + 0.2467 L-arginine + 0.20083 L-asparagine + 0.20083 L-aspartate + 40.1102 ATP + 0.0030965 calcium(2+) + 0.0030965 Chloride + 0.010648 cardiolipin (tetraoctadecanoyl, n-C18:0) + 0.010648 cardiolipin (14-methyl-hexadecanoyl, anteiso-C17) + 0.010648 cardiolipin (15-methyl-hexadecanoyl, iso-C17) + 0.0030965 CoA + 0.0030965 Co2+ + 0.084104 CTP + 0.0030965 Cu2+ + 0.076147 L-cysteine + 0.019676 dATP + 0.012369 dCTP + 0.012369 dGTP + DNA replication + 0.019676 dTTP + 0.0030965 FAD + 0.0030965 Fe2+ + 0.0030965 Fe3+ + 0.21909 L-glutamine + 0.21909 L-glutamate + 0.50987 Glycine + 0.001806 glycerol teichoic acid (n=45), linked, unsubstituted + 0.001806 glycerol teichoic acid (n=45), linked, D-ala substituted + 0.001806 glycerol teichoic acid (n=45), linked, glucose substituted + 0.0030965 Reduced glutathione + 0.13541 GTP + 35.5403 H2O + 0.079264 L-histidine + 0.2418 L-isoleucine + 0.0030965 potassium + 0.37539 L-leucine + 0.28544 L-lysine + 0.1278 L-methionine + 0.0030965 magnesium + 0.0030965 Mn2+ + 0.0030965 Menaquinone 8 + 0.0030965 NAD+ + 0.0030965 NADP+ + 0.010648 phosphatidylethanolamine (dioctadecanoyl, n-C18:0) + 0.010648 Phosphatidylethanolamine (14-methyl-hexadecanoyl, anteiso-C17) + 0.010648 Phosphatidylethanolamine (15-methyl-hexadecanoyl, iso-C17) + 0.010648 Phosphatidylglycerol (dioctadecanoyl, n-C18:0) + 0.010648 Phosphatidylglycerol (14-methyl-hexadecanoyl, anteiso-C17) + 0.010648 Phosphatidylglycerol (15-methyl-hexadecanoyl, iso-C17) + 0.15452 L-phenylalanine + 0.0030965 Protoheme + 0.18435 L-proline + Protein biosynthesis + 0.0030965 Putrescine + 0.0030965 Pyridoxal 5-phosphate + 0.0030965 Ubiquinone-8 + 0.0030965 Riboflavin + RNA transcription + 0.17946 L-serine + 0.0030965 Siroheme + 0.0030965 sulfate + 0.0030965 Spermidine + 0.001885 minor teichoic acid (acetylgalactosamine glucose phosphate, n=30) + 0.0030965 5,6,7,8-Tetrahydrofolate + 0.0030965 Thiamine diphosphate + 0.21107 L-threonine + 0.047202 L-tryptophan + 0.12068 L-tyrosine + 0.025011 Undecaprenyl diphosphate + 0.090832 UTP + 0.35223 L-valine + 0.0030965 Zinc => 0.025011 Peptidoglycan polymer (n-1 subunits) + 40 ADP + 0.0030965 apoprotein + Produced biomass + 0.0030965 Cobinamide + 0.0030965 5,6-Dimethylbenzimidazole + 40 H+ + 39.9969 phosphate + 0.48461 Diphosphate  (cytoplasm)